Glycine, serine, alanine, and threonine metabolism in Pseudomonas stutzeri T13
Subsystem of AGORA2 Pseudomonas stutzeri T13, a genome-scale metabolic model of Pseudomonas stutzeri T13, version 2.01. It holds 18 reactions and 29 genes.
Reactions are grouped by the subsystem they have in other AGORA2 strains.

1. aspartate kinase, irreversible (ASPKi)
   L-aspartate + ATP => 4-Phospho-L-aspartate + ADP  (cytoplasm)
   Genes: 1210443.6.3527.peg

2. aspartate-semialdehyde dehydrogenase (ASAD), EC 1.2.1.11
   L-Aspartate 4-semialdehyde + NADP+ + phosphate <=> 4-Phospho-L-aspartate + H+ + NADPH  (cytoplasm)
   Genes: 1210443.6.4355_2.peg or 1210443.6.4356_2.peg or 1210443.6.66_2.peg

3. choline dehydrogenase (CHOLD), EC 1.1.1.-, 1.1.1.1
   Choline + NAD+ => betaine aldehyde + H+ + NADH  (cytoplasm)
   Genes: B319_RS0104935

4. betaine-aldehyde dehydrogenase (BETALDHx), EC 1.2.1.8
   betaine aldehyde + H2O + NAD+ => glycine betaine + 2 H+ + NADH  (cytoplasm)
   Genes: B319_RS0104930

5. betaine-aldehyde dehydrogenase (BETALDHy), EC 1.2.1.8
   betaine aldehyde + H2O + NADP+ => glycine betaine + 2 H+ + NADPH  (cytoplasm)
   Genes: B319_RS0104930

6. homoserine dehydrogenase (NADH) (HSDx), EC 1.1.1.3
   L-homoserine + NAD+ <=> L-Aspartate 4-semialdehyde + H+ + NADH  (cytoplasm)
   Genes: 1210443.6.2123.peg or 1210443.6.3617.peg

7. homoserine dehydrogenase (NADPH) (HSDy), EC 1.1.1.3
   L-homoserine + NADP+ <=> L-Aspartate 4-semialdehyde + H+ + NADPH  (cytoplasm)
   Genes: 1210443.6.2123.peg or 1210443.6.3617.peg

8. homoserine kinase (HSK), EC 2.7.1.39
   ATP + L-homoserine => ADP + H+ + O-phosphonato-L-homoserine(2-)  (cytoplasm)
   Genes: 1210443.6.1839_6.peg or 1210443.6.3807_6.peg

9. Threonine Synthase (THRS), EC 4.2.3.1
   H2O + O-phosphonato-L-homoserine(2-) => phosphate + L-threonine  (cytoplasm)
   Genes: 1210443.6.3616.peg

10. Threonine aldolase (THRAi)
   L-threonine => Acetaldehyde + Glycine  (cytoplasm)
   Genes: 1210443.6.3529.peg or 1210443.6.4333.peg

11. glycine-cleavage complex (GCCa), EC 1.4.4.2
   Glycine + H+ + Lipoylprotein => S-Aminomethyldihydrolipoylprotein + CO2  (cytoplasm)
   Genes: B319_RS0107260

12. glycine cleavage complex (GCCb), EC 2.1.2.10
   S-Aminomethyldihydrolipoylprotein + 5,6,7,8-Tetrahydrofolate => Dihydrolipolprotein + 5,10-Methylenetetrahydrofolate + Ammonium  (cytoplasm)
   Genes: B319_RS0107250 and B319_RS0107255

13. glycine-cleavage complex (GCCc), EC 1.8.1.4
   Dihydrolipolprotein + NAD+ => H+ + Lipoylprotein + NADH  (cytoplasm)
   Genes: (B319_RS0107255 and B319_RS0107260) or (B319_RS0107255 and unknown genes

14. Glycine Hydroxymethyltransferase, Reversible (GHMT2r), EC 2.1.2.1
   L-serine + 5,6,7,8-Tetrahydrofolate <=> Glycine + H2O + 5,10-Methylenetetrahydrofolate  (cytoplasm)
   Genes: 1210443.6.2015.peg

15. L-Threonine Deaminase (THRD_L), EC 4.3.1.19
   L-threonine => 2-Oxobutanoate + Ammonium  (cytoplasm)
   Genes: 1210443.6.302_1.peg or 1210443.6.4135_3.peg

16. 3-Phospho-D-glycerateNAD+ 2-oxidoreductase (PGCDr), EC 1.1.1.95
   3-Phospho-D-glycerate + NAD+ <=> 3-phosphonatooxypyruvate(3-) + H+ + NADH  (cytoplasm)
   Genes: 1210443.6.3290.peg or 1210443.6.4128.peg or 1210443.6.443.peg or 1210443.6.625.peg

17. Phosphoserine Transaminase (PSERT), EC 2.6.1.52
   3-phosphonatooxypyruvate(3-) + L-glutamate => 2-Oxoglutarate + O-Phospho-L-serine  (cytoplasm)
   Genes: 1210443.6.1801_2.peg or 1210443.6.1802_2.peg or 1210443.6.2959_2.peg

18. Phosphoserine Phosphatase (L-Serine) (PSP_L), EC 3.1.3.3
   H2O + O-Phospho-L-serine => phosphate + L-serine  (cytoplasm)
   Genes: 1210443.6.357_4.peg or 1210443.6.4033_9.peg or 1210443.6.4138_4.peg